SRR9220620.asm1 (Gibbons-Lab/2021_microbiome_course_data): Alternate Carbon and Nitrogen source, D Amino acids Metabolism
Organism: an organism or community that the file does not name
9 reactions and 2 genes.
The model file names no subsystems; reactions are grouped by the subsystem or pathway that their identifiers have in BiGG, VMH, KEGG or MetaCyc, so a group may be only a fragment of its pathway.

1. D Amino acid dehydrogenase  val D
   FAD + H2O + D Valine + 2 H+ -> 3-Methyl-2-oxobutanoate + FADH2 + Ammonium  (cytosol)
   Genes: k141_42_16

2. D Amino acid dehydrogenase  arg D
   D-Arginine + FAD + H2O -> 2-Oxoarginine + FADH2 + Ammonium  (cytosol)
   Genes: k141_42_16

3. D Amino acid dehydrogenase  orn D
   FAD + H2O + D-Ornithine -> 5-Amino-2-oxopentanoate + FADH2 + Ammonium  (cytosol)
   Genes: k141_42_16

4. D Amino acid dehydrogenase  pro D
   FAD + D-Proline -> 1-Pyrroline-2-carboxylate + FADH2  (cytosol)
   Genes: k141_42_16

5. Delta1 piperideine 2 carboxylate reductase
   1-Pyrroline-2-carboxylate + 2 H+ + NADPH -> NADP+ + L-Proline  (cytosol)

6. D Amino acid dehydrogenase  ser D
   FAD + H2O + D-Serine -> FADH2 + Hydroxypyruvate + Ammonium  (cytosol)
   Genes: k141_42_16

7. Cysteine racemase
   L-Cysteine <-> D-Cysteine  (cytosol)
   Genes: k141_92_46

8. Methionine racemase
   L-Methionine <-> D-Methionine  (cytosol)
   Genes: k141_92_46

9. D Amino acid dehydrogenase  D met
   FAD + H2O + D-Methionine -> 2-keto-4-methylthiobutyrate + FADH2 + Ammonium  (cytosol)
   Genes: k141_42_16